Pathway: Sulfur cycle - Heyndrickxia oleronia
KEGG pathway bou01320
Organism: Heyndrickxia oleronia (Prokaryotes > Bacteria > Bacilli > Heyndrickxia)
Projected from a reference pathway through KEGG orthologs, so not all of it need apply to this organism.
Class: Pathway map

Sulfur is one of the six most common chemical elements CHNOPS that constitute living organisms. This map shows a biogeochemical cycle of sulfur compounds and how different microorganisms are responsible for chemical transformations under different environments including atmospheric, hydrospheric and lithospheric environments. Details of chemical reactions and responsible enzymes are shown in map00920 for Sulfur metabolism. Here chemical transformations are represented by KEGG modules, including sulfur reduction from elemental sulfur to hydrogen sulfide by sulfur-reducing bacteria and archaea, sulfide oxidation from hydrogen sulfide to elemental sulfur by sulfur-oxidizing phototrophs, sulfur oxidataion from thiosulfate to sulfate by sulfur-oxidizing chemotrophs, dissimilatory sulfate reduction by sulfate-reducing bacteria and archaea, and assimilatory sulfate reduction by both prokaryotes and eukaryotes excluding animals.

## Assimilatory sulfate reduction, sulfate => H2S (module M00176, partly present)
1) Sulfate => Adenylyl sulfate. ATP + Sulfate <=> Diphosphate + Adenylyl sulfate (R00529, EC 2.7.7.4). Catalysed by sulfate adenylyltransferase: sat (I5818_11470).
2) Adenylyl sulfate => 3'-Phosphoadenylyl sulfate. ATP + Adenylyl sulfate <=> ADP + 3'-Phosphoadenylyl sulfate (R00509, EC 2.7.1.25). Catalysed by adenylylsulfate kinase: cysC (I5818_11475).
3) 3'-Phosphoadenylyl sulfate => Sulfite. Thioredoxin + 3'-Phosphoadenylyl sulfate <=> Thioredoxin disulfide + Sulfite + Adenosine 3',5'-bisphosphate (R02021, EC 1.8.4.8). Catalysed by phosphoadenosine phosphosulfate reductase: I5818_11465.
4) Sulfite => Hydrogen sulfide. Reaction R00858 or R00859. No gene is listed for this step.

## Further reactions
Hydrogen sulfide => L-Cysteine. O-Acetyl-L-serine + Hydrogen sulfide <=> L-Cysteine + Acetate (R00897, EC 2.5.1.47). Catalysed by cysteine synthase: cysK (I5818_00410), cysK (I5818_13005).

## Other genes on the map
I5818_05685: DoxX family protein [K16937; EC 1.8.5.2]

## Modules complete in this genome
Cysteine biosynthesis, serine => cysteine (M00021)
